One subsystem of Lreu_ra_me (Lactobacillus_reuteri_MM41A_GEM), a genome-scale metabolic model of Limosilactobacillus reuteri: 5 reactions and 5 genes.

reaction | equation | compartment | EC | gene rule | PMID
hydroxyethylthiazole kinase | ATP + 5-(2-hydroxyethyl)-4-methylthiazole → ADP + H+ + 4-methyl-5-(2-phosphooxyethyl)thiazole | unknownCompartment1 | - | MBLCLPDI_01138 | -
TMP diphosphorylase;thiamine-phosphate diphosphorylase;thiamine monophosphate pyrophosphorylase;thiamine phosphate synthase | 4-amino-2-methyl-5-(diphosphooxymethyl)pyrimidine + H+ + 4-methyl-5-(2-phosphooxyethyl)thiazole → diphosphate + thiamine phosphate | unknownCompartment1 | - | MBLCLPDI_01140 | -
thiamine pyrophosphokinase | ATP + thiamine → AMP + H+ + thiamine diphosphate | unknownCompartment1 | - | MBLCLPDI_01298 | -
HMP kinase;4-amino-2-methyl-5-hydroxymethylpyrimidine kinase;hydroxymethylpyrimidine (HMP) kinase | ATP + 4-amino-2-methyl-5-pyrimidinemethanol → ADP + 4-amino-2-methyl-5-(phosphooxymethyl)pyrimidine + H+ | unknownCompartment1 | - | MBLCLPDI_01139 or MBLCLPDI_01406 | -
4-amino-2-methyl-5-phosphomethylpyrimidine kinase;HMP-P kinase;4-amino-2-methyl-5-hydroxymethylpyrimidine phosphate kinase;hydroxymethylpyrimidine phosphate (HMP-P) kinase | 4-amino-2-methyl-5-(phosphooxymethyl)pyrimidine + ATP → ADP + 4-amino-2-methyl-5-(diphosphooxymethyl)pyrimidine | unknownCompartment1 | - | MBLCLPDI_01139 or MBLCLPDI_01406 | -

Genes: MBLCLPDI_01139, MBLCLPDI_01406, MBLCLPDI_01138, MBLCLPDI_01298, MBLCLPDI_01140

Subsystem: thiamine salvage IV (yeast)